One subsystem of Lreu_merged_gapfiled (Lactobacillus_reuteri_MM41A_GEM), a genome-scale metabolic model of Limosilactobacillus reuteri: 3 reactions and 5 genes.
The model file names no subsystems; reactions are grouped by the subsystem or pathway that their identifiers have in BiGG, VMH, KEGG or MetaCyc, so a group may be only a fragment of its pathway.

reaction | equation | compartment | EC | gene rule | PMID
GTP cyclohydrolase II | GTP + 3 H2O => 2 5 Diamino 6 hydroxy 4 5 phosphoribosylamino pyrimidine + Formate + 2 H+ + Diphosphate | cytosol | - | MBLCLPDI_00966 | -
Diaminohydroxyphosphoribosylaminopyrimidine deaminase | 2 5 Diamino 6 hydroxy 4 5 phosphoribosylamino pyrimidine + H2O + H+ => 5-Amino-6-(5'-phosphoribosylamino)uracil + Ammonium | cytosol | - | MBLCLPDI_00964 | -
Acid phosphatase (FMN) | FMN + H2O => Phosphate + Riboflavin | cytosol | 3.1.3.102, 3.1.3.2 | b0446_missing or b3812_missing or MBLCLPDI_01058 | -

Subsystem: Riboflavin metabolism